A KEGG organism pathway
Organism: Streptomyces sp. N50 (Prokaryotes > Bacteria > Actinomycetota > Streptomyces)
Genes are placed on KEGG's reference pathway by orthology. The organism may not use every step.
Only part of this genome's gene assignments is listed here.

## Reactions
- Cholesterol => Cholest-4-en-3-one. Cholesterol + Oxygen <=> Cholest-4-en-3-one + Hydrogen peroxide (R01459, EC 1.1.3.6). Catalysed by cholesterol oxidase: R2B38_09420.
- (2E)-3-[(3aS,4S,5R,7aS)-5-Hydroxy-7a-methyl-1-oxooctahydro-1H-inden-4-yl]prop-2-enoyl-CoA => 3-[(3aS,4S,5R,7aS)-5-Hydroxy-7a-methyl-1-oxooctahydro-1H-inden-4-yl]-3-hydroxypropanoyl-CoA. (2E)-3-[(3aS,4S,5R,7aS)-5-Hydroxy-7a-methyl-1-oxooctahydro-1H-inden-4-yl]prop-2-enoyl-CoA + H2O <=> 3-[(3aS,4S,5R,7aS)-5-Hydroxy-7a-methyl-1-oxooctahydro-1H-inden-4-yl]-3-hydroxypropanoyl-CoA (R13477, EC 4.2.1.-). Catalysed by enoyl-CoA hydratase: R2B38_06545, R2B38_36030.
- 3-[(3aS,4S,5R,7aS)-5-Hydroxy-7a-methyl-1-oxooctahydro-1H-inden-4-yl]-3-oxopropanoyl-CoA => Acetyl-CoA + (3aS,4S,5R,7aS)-5-Hydroxy-7a-methyl-1-oxooctahydro-1H-indene-4-carboxyl-CoA. 3-[(3aS,4S,5R,7aS)-5-Hydroxy-7a-methyl-1-oxooctahydro-1H-inden-4-yl]-3-oxopropanoyl-CoA + CoA <=> (3aS,4S,5R,7aS)-5-Hydroxy-7a-methyl-1-oxooctahydro-1H-indene-4-carboxyl-CoA + Acetyl-CoA (R13479, EC 2.3.1.16). Catalysed by acetyl-CoA acyltransferase: R2B38_04125, R2B38_10860, R2B38_43955.
- (3R)-2-(2-carboxyethyl)-3-methyl-6-oxocyclohex-1-ene-1-carboxyl-CoA => 9-Carboxy-6-methyl-3,7-dioxononanoyl-CoA. (3R)-2-(2-carboxyethyl)-3-methyl-6-oxocyclohex-1-ene-1-carboxyl-CoA + H2O <=> 9-Carboxy-6-methyl-3,7-dioxononanoyl-CoA (R13482, EC 4.1.-.-). Catalysed by COCHEA-CoA hydrolase alpha subunit: R2B38_08775.
- 9-Carboxy-6-methyl-3,7-dioxononanoyl-CoA => Acetyl-CoA + 7-Carboxy-4-methyl-5-oxoheptanoyl-CoA. 9-Carboxy-6-methyl-3,7-dioxononanoyl-CoA + CoA <=> 7-Carboxy-4-methyl-5-oxoheptanoyl-CoA + Acetyl-CoA (R13483, EC 2.3.1.16). Catalysed by acetyl-CoA acyltransferase: R2B38_04125, R2B38_10860, R2B38_43955.
- 3,24-Dioxocholest-4-en-26-oyl-CoA => Propanoyl-CoA + 3-Oxochol-4-en-24-oyl-CoA. 3,24-Dioxocholest-4-en-26-oyl-CoA + CoA <=> 3-Oxochol-4-en-24-oyl-CoA + Propanoyl-CoA (R13467, EC 2.3.1.16). Catalysed by acetyl-CoA acyltransferase: R2B38_04125, R2B38_10860, R2B38_43955.
- 3,22-Dioxochol-4-en-24-oyl-CoA => Acetyl-CoA + 3-Oxopregnene-20-carboxyl-CoA. 3,22-Dioxochol-4-en-24-oyl-CoA + CoA <=> 3-Oxopregnene-20-carboxyl-CoA + Acetyl-CoA (R13471, EC 2.3.1.16). Catalysed by acetyl-CoA acyltransferase: R2B38_04125, R2B38_10860, R2B38_43955.

Name of this pathway: Steroid degradation - Streptomyces sp. N50
KEGG pathway strk00984
Class: Metabolism > Xenobiotics biodegradation and metabolism
